One subsystem of ModelinRefCondition_glu5sa_c (bgoli/cbmpy-dev), a genome-scale metabolic model of an organism or community that the file does not name: 10 reactions.
The model file names no subsystems; reactions are grouped by the subsystem or pathway that their identifiers have in BiGG, VMH, KEGG or MetaCyc, so a group may be only a fragment of its pathway.

- H+ + UDPglucose + Sulfite → H2O + UDP-6-sulfoquinovose in the cytosol. UDP-6-sulfo-6-deoxyglucose sulfohydrolase (EC 3.13.1.1), no gene assigned.
- H2O + 1,2-Diacyl-sn-glycerol (dioctadec-9-12-dienoyl, n-C18_2) + UDP-6-sulfoquinovose → H+ + UDP + Sulfoquinovosyldiacylglycerol (n-C18_2) in the cytosol. sulfoquinovosyltransferase  (n-C18_2), no gene assigned.
- H2O + 1,2-Diacyl-sn-glycerol (dioctadecanoyl, n-C18_0) + UDP-6-sulfoquinovose → H+ + UDP + Sulfoquinovosyldiacylglycerol (n-C18_0) in the cytosol. sulfoquinovosyltransferase  (n-C18_0), no gene assigned.
- H2O + 1,2-Diacyl-sn-glycerol (dioctadec-9-enoyl, n-C18_1) + UDP-6-sulfoquinovose → H+ + UDP + Sulfoquinovosyldiacylglycerol (n-C18_1) in the cytosol. sulfoquinovosyltransferase  (n-C18_1), no gene assigned.
- H2O + 1,2-Diacyl-sn-glycerol (dioctadec-6-9-12-15-tetraenoyl, n-C18_4) + UDP-6-sulfoquinovose → H+ + UDP + Sulfoquinovosyldiacylglycerol (n-C18_4) in the cytosol. sulfoquinovosyltransferase  (n-C18_4), no gene assigned.
- H2O + 1,2-Diacyl-sn-glycerol (dioctadec-9-12-15-trienoyl, n-C18_3) + UDP-6-sulfoquinovose → H+ + UDP + Sulfoquinovosyldiacylglycerol (n-C18_3) in the cytosol. sulfoquinovosyltransferase  (n-C18_3), no gene assigned.
- H2O + 1,2-Diacyl-sn-glycerol (dihexadec-9-enoyl, n-C16_1) + UDP-6-sulfoquinovose → H+ + UDP + Sulfoquinovosyldiacylglycerol (n-C16_1) in the cytosol. sulfoquinovosyltransferase  (n-C16_1), no gene assigned.
- H2O + 1,2-Diacyl-sn-glycerol (dihexadecanoyl, n-C16_0) + UDP-6-sulfoquinovose → H+ + UDP + Sulfoquinovosyldiacylglycerol (n-C16_0) in the cytosol. sulfoquinovosyltransferase  (n-C16_0), no gene assigned.
- H2O + 1,2-Diacyl-sn-glycerol (dioctadec-11-enoyl, n-C18_1) + UDP-6-sulfoquinovose → H+ + UDP + Sulfoquinovosyldiacylglycerol (n-C18_1) in the cytosol. sulfoquinovosyltransferase  (n-C18_1), no gene assigned.
- H2O + 1,2-Diacyl-sn-glycerol (dioctadec-6-9-12-trienoyl, n-C18_3) + UDP-6-sulfoquinovose → H+ + UDP + Sulfoquinovosyldiacylglycerol (n-C18_3) in the cytosol. sulfoquinovosyltransferase  (n-C18_3), no gene assigned.

Subsystem: Sulfolipid Biosynthesis